modelJoint_HS_ALL_c400 (opencobra/cobratoolbox): Fructose and Mannose Metabolism
Organism: Bacteroides thetaiotaomicron VPI-5482
16 reactions and 41 genes.

1. FK (HSFK)
   HSatp + HSfuc-L → HSh + HSadp + HSfuc1p-L  (cytosol)
   Genes: 197258.1

2. F1PGT (HSF1PGT)
   HSh + HSgtp + HSfuc1p-L ⇌ HSppi + HSgdpfuc  (cytosol)
   Genes: 8790.1

3. GFUCS (HSGFUCS)
   HSh + HSnadph + HSgdpddman → HSnadp + HSgdpfuc  (cytosol)
   Genes: 7264.1

4. MAN1PT2 (HSMAN1PT2)
   HSh + HSgdp + HSman1p → HSpi + HSgdpmann  (cytosol)
   Genes: (29926.2) or (29926.1) or (29925.2) or (29925.1)

5. GMAND (HSGMAND)
   HSgdpmann → HSh2o + HSgdpddman  (cytosol)
   Genes: 2762.1

6. FBP26 (HSFBP26)
   HSh2o + HSf26bp → HSpi + HSf6p  (cytosol)
   Genes: (2203.1) or (5210.1) or (5207.1) or (5209.1) or (5208.1) or (8789.1)

7. MAN6PI (HSMAN6PI)
   HSman6p ⇌ HSf6p  (cytosol)
   Genes: 4351.1

8. PFK26 (HSPFK26)
   HSatp + HSf6p → HSh + HSadp + HSf26bp  (cytosol)
   Genes: (5210.1) or (5207.1) or (5209.1) or (5208.1)

9. SBTR (HSSBTR)
   HSh + HSnadph + HSglc-D → HSnadp + HSsbt-D  (cytosol)
   Genes: (8574.1) or (10327.1) or (231.1) or (10327.2)

10. SBTD_D2 (HSSBTD_D2)
   HSnad + HSsbt-D → HSh + HSnadh + HSfru  (cytosol)
   Genes: 6652.1

11. HEX7 (HSHEX7)
   HSatp + HSfru → HSh + HSadp + HSf6p  (cytosol)
   Genes: (2645.2) or (2645.3) or (3098.3) or (3098.1) or (3101.1) or (3098.2) or (3099.1) or (2645.1) or (3098.4) or (80201.1) or (3098.5)

12. KHK (HSKHK)
   HSatp + HSfru → HSh + HSadp + HSf1p  (cytosol)
   Genes: (3795.1) or (3795.2)

13. FBA2 (HSFBA2)
   HSf1p ⇌ HSdhap + HSglyald  (cytosol)
   Genes: (226.2) or (226.1) or (226.3) or (229.1) or (230.1)

14. TRIOK (HSTRIOK)
   HSatp + HSglyald → HSh + HSadp + HSg3p  (cytosol)

15. HEX4 (HSHEX4)
   HSatp + HSman → HSh + HSadp + HSman6p  (cytosol)
   Genes: (3098.2) or (2645.2) or (3098.3) or (2645.3) or (3098.4) or (3099.1) or (3098.5) or (3098.1) or (3101.1) or (80201.1) or (2645.1)

16. PMANM (HSPMANM)
   HSman1p ⇌ HSman6p  (cytosol)
   Genes: (5372.1) or (55276.1) or (5373.1)

Genes: 8790.1, 226.2, 226.1, 226.3, 229.1, 230.1, 2203.1, 5210.1, 5207.1, 5209.1, 5208.1, 8789.1, 197258.1, 7264.1, 2762.1, 3098.2, 2645.2, 3098.3, 2645.3, 3098.4, 3099.1, 3098.5, 3098.1, 3101.1, 80201.1, 2645.1, 3795.1, 3795.2, 29926.2, 29926.1, 29925.2, 29925.1, 4351.1, 5372.1, 55276.1, 5373.1, 6652.1, 8574.1, 10327.1, 231.1, 10327.2